One subsystem of GCA_013304445.1 (dienerlab/2026_strain_course), a genome-scale metabolic model of an organism or community that the file does not name: 7 reactions and 2 genes.

1. L-Aspartate:2-oxoglutarate aminotransferase, EC 2.6.1.1, 2.6.1.57, 2.6.1.27
   2-Oxoglutarate + L-Aspartate <=> L-Glutamate + Oxaloacetate  (cytosol)
   Genes: JAAITA010000003_1_197 or JAAITA010000007_1_57
   KEGG R00355; MetaNetX MNXR96079

2. L-Phenylalanine:2-oxoglutarate aminotransferase, EC 2.6.1.1, 2.6.1.57, 2.6.1.27
   2-Oxoglutarate + L-Phenylalanine <=> L-Glutamate + Phenylpyruvate  (cytosol)
   Genes: JAAITA010000003_1_197 or JAAITA010000007_1_57
   MetaNetX MNXR102631

3. L-Tyrosine:2-oxoglutarate aminotransferase, EC 2.6.1.1, 2.6.1.57, 2.6.1.27
   2-Oxoglutarate + L-Tyrosine <=> L-Glutamate + p-hydroxyphenylpyruvate  (cytosol)
   Genes: JAAITA010000003_1_197 or JAAITA010000007_1_57
   KEGG R00734; MetaNetX MNXR105000

4. L-Cysteine:2-oxoglutarate aminotransferase, EC 2.6.1.1, 2.6.1.57, 2.6.1.27
   2-Oxoglutarate + L-Cysteine <=> L-Glutamate + Mercaptopyruvate  (cytosol)
   Genes: JAAITA010000003_1_197 or JAAITA010000007_1_57
   KEGG R00895, R00896; MetaNetX MNXR96990

5. L-Cysteate:2-oxoglutarate aminotransferase, EC 2.6.1.1, 2.6.1.57, 2.6.1.27
   2-Oxoglutarate + L-Cysteate <=> L-Glutamate + 3-Sulfopyruvate  (cytosol)
   Genes: JAAITA010000003_1_197 or JAAITA010000007_1_57
   KEGG R02433; MetaNetX MNXR95161

6. 3-Sulfino-L-alanine:2-oxoglutarate aminotransferase, EC 2.6.1.1, 2.6.1.57, 2.6.1.27
   2-Oxoglutarate + 3-Sulfinoalanine <=> L-Glutamate + 3-Sulfinopyruvate  (cytosol)
   Genes: JAAITA010000003_1_197 or JAAITA010000007_1_57
   KEGG R02619; MetaNetX MNXR107620

7. L-erythro-4-Hydroxyglutamate:2-oxoglutarate aminotransferase, EC 2.6.1.1, 2.6.1.57, 2.6.1.27
   2-Oxoglutarate + (2S,4R)-2-amino-4-hydroxypentanedioate <=> L-Glutamate + (2R)-2-hydroxy-4-oxopentanedioate  (cytosol)
   Genes: JAAITA010000003_1_197 or JAAITA010000007_1_57

Subsystem: TCA cycle VIII (Chlamydia)